# Vitamin B6 metabolism - Ornithobacterium rhinotracheale ORT-UMN 88
KEGG pathway ori00750
Organism: Ornithobacterium rhinotracheale ORT-UMN 88 (Prokaryotes > Bacteria > Bacteroidota > Ornithobacterium)
Genes are placed on KEGG's reference pathway by orthology. The organism may not use every step.
Class: Metabolism > Metabolism of cofactors and vitamins

## Reactions
2-Oxo-3-hydroxy-4-phosphobutanoate <=> O-Phospho-4-hydroxy-L-threonine. O-Phospho-4-hydroxy-L-threonine + 2-Oxoglutarate <=> 2-Oxo-3-hydroxy-4-phosphobutanoate + L-Glutamate (R05085, EC 2.6.1.52). Catalysed by phosphoserine aminotransferase: Q785_00980.
3-Amino-2-oxopropyl phosphate => Pyridoxine phosphate. 3-Amino-2-oxopropyl phosphate + 1-Deoxy-D-xylulose 5-phosphate <=> Pyridoxine phosphate + Orthophosphate + 2 H2O (R05838, EC 2.6.99.2). Catalysed by pyridoxine 5-phosphate synthase: Q785_05255.
Pyridoxine phosphate => Pyridoxal phosphate. Pyridoxine phosphate + Oxygen <=> Hydrogen peroxide + Pyridoxal phosphate (R00278, EC 1.4.3.5). Catalysed by pyridoxamine 5'-phosphate oxidase: Q785_02430.
Pyridoxine <=> Pyridoxal. Pyridoxine + Oxygen <=> Pyridoxal + Hydrogen peroxide (R01711, EC 1.4.3.5). Catalysed by pyridoxamine 5'-phosphate oxidase: Q785_02430.
Pyridoxamine phosphate => Pyridoxal phosphate. Pyridoxamine phosphate + H2O + Oxygen <=> Pyridoxal phosphate + Ammonia + Hydrogen peroxide (R00277, EC 1.4.3.5). Catalysed by pyridoxamine 5'-phosphate oxidase: Q785_02430.
Pyridoxamine <=> Pyridoxal. Pyridoxamine + H2O + Oxygen <=> Pyridoxal + Ammonia + Hydrogen peroxide (R01710, EC 1.4.3.5). Catalysed by pyridoxamine 5'-phosphate oxidase: Q785_02430.
